Membrane Lipid Metabolism in an organism or community that the file does not name
Subsystem of SRR9275414.asm1 (Gibbons-Lab/2021_microbiome_course_data), a genome-scale metabolic model of an organism or community that the file does not name. It holds 15 reactions and 12 genes.
The model file names no subsystems; reactions are grouped by the subsystem or pathway that their identifiers have in BiGG, VMH, KEGG or MetaCyc, so a group may be only a fragment of its pathway.

reaction | equation | compartment | EC | gene rule | PMID
Acetyl-CoA carboxylase | Acetyl-CoA + ATP + Bicarbonate => ADP + H+ + Malonyl CoA + Phosphate | cytosol | 6.4.1.2 | k79_519_29 or k79_801_26 or k79_858_26 or k79_858_28 or (k79_1281_60 and k79_801_26) or (k79_801_24 and k79_801_25) or (k79_801_24 and k79_801_26) or (k79_801_26 and k79_858_26) | -
Malonyl-CoA-ACP transacylase | Acyl carrier protein + Malonyl CoA <=> CoA + Malonyl-[acyl-carrier protein] | cytosol | 2.3.1.-, 2.3.1.0, 2.3.1.39, 2.3.1.85, 2.3.1.86 | k79_225_36 or (k79_1147_82 and k79_225_36) | -
Acyl-CoA dehydrogenase (hexanoyl-CoA) | FAD + Hexanoyl-CoA (n-C6:0CoA) <=> FADH2 + Trans-Hex-2-enoyl-CoA | cytosol | 1.3.99.3 | k79_1281_15 | -
Acyl-CoA dehydrogenase (octanoyl-CoA) | FAD + Octanoyl-CoA (n-C8:0CoA) <=> FADH2 + Trans-Oct-2-enoyl-CoA | cytosol | 1.3.3.6, 1.3.8.7, 1.3.8.8, 1.3.99.-, 1.3.99.3 | k79_1281_15 | -
Acyl-CoA dehydrogenase (decanoyl-CoA) | Decanoyl-CoA (n-C10:0CoA) + FAD <=> Trans-Dec-2-enoyl-CoA + FADH2 | cytosol | 1.3.99.3 | k79_1281_15 | -
Acyl-CoA dehydrogenase (dodecanoyl-CoA) | Dodecanoyl-CoA (n-C12:0CoA) + FAD <=> Trans-Dodec-2-enoyl-CoA + FADH2 | cytosol | 1.3.3.6, 1.3.8.7, 1.3.8.8, 1.3.99.-, 1.3.99.3 | k79_1281_15 | -
Acyl-CoA dehydrogenase (tetradecanoyl-CoA) | FAD + Tetradecanoyl-CoA (n-C14:0CoA) <=> FADH2 + Trans-Tetradec-2-enoyl-CoA | cytosol | 1.3.3.6, 1.3.8.7, 1.3.8.8, 1.3.8.9, 1.3.99.-, 1.3.99.3 | k79_1281_15 | -
3-cis-2-trans-enoyl-CoA isomerase | Tetradecenoyl-CoA (n-C14:1CoA) <=> Trans-Tetradec-2-enoyl-CoA | cytosol | 5.3.3.8 | - | -
Acyl-CoA dehydrogenase (hexadecanoyl-CoA) | FAD + Palmitoyl-CoA (n-C16:0CoA) <=> FADH2 + Trans-Hexadec-2-enoyl-CoA | cytosol | 1.3.3.6, 1.3.8.7, 1.3.8.8, 1.3.8.9, 1.3.99.-, 1.3.99.3 | k79_1281_15 | -
Acyl-CoA dehydrogenase (octadecanoyl-CoA) | FAD + Stearoyl-CoA (n-C18:0CoA) <=> FADH2 + Trans-Octadec-2-enoyl-CoA | cytosol | - | k79_1281_15 | -
Acetyl-CoA C-acyltransferase (3-oxovaleryl-CoA) | Acetyl-CoA + Propanoyl-CoA <=> 3-Ocopentanoyl-CoA + CoA | cytosol | - | - | -
3-hydroxyacyl-CoA dehydrogenase (3-hydroxyacyl-CoA dehydrogenase (3-oxovaleryl-CoA)) | 3-Ocopentanoyl-CoA + H+ + NADH <=> 3-Hydroxypentoyl-CoA + NAD+ | cytosol | - | - | -
Acetyl-CoA C-acyltransferase (butanoyl-CoA) (r) | Acetyl-CoA + Butanoyl-CoA <=> 3-Oxohexanoyl-CoA + CoA | cytosol | 2.3.1.16, 2.3.1.9 | - | -
Acyl-CoA dehydrogenase (butanoyl-CoA) | Butanoyl-CoA + FAD => Crotonoyl-CoA + FADH2 | cytosol | 1.3.3.6, 1.3.8.1, 1.3.8.7, 1.3.99.-, 1.3.99.3 | k79_1281_15 | -
Acyl-CoA dehydrogenase (butanoyl-CoA) | Crotonoyl-CoA + FADH2 => Butanoyl-CoA + FAD | cytosol | - | k79_1281_15 or k79_1281_17 or k79_1281_18 | -

Genes: k79_519_29, k79_801_26, k79_858_26, k79_858_28, k79_1281_60, k79_801_24, k79_801_25, k79_1281_15, k79_1281_17, k79_1281_18, k79_225_36, k79_1147_82